Phenylalanine metabolism in Acinetobacter baumannii strain 470.2917
Subsystem of iCN718 strain model 470.2917, a genome-scale metabolic model of Acinetobacter baumannii strain 470.2917. It holds 11 reactions and 28 genes.

- 2-Oxoglutarate + L-Phenylalanine ⇌ L-Glutamate + Phenylpyruvate in the cytosol. Phenylalanine transaminase (EC 2.6.1.1, 2.6.1.5, 2.6.1.57), encoded by ABAYE0951 or ABAYE3130 or ABAYE3795.
- O2 + Phenylpyruvate → 2-Hydroxyphenylacetate + CO2 in the cytosol. Phenylpyruvate:oxygen oxidoreductase (hydroxylating,decarboxylating) (EC 1.13.11.27), encoded by ABAYE0064.
- 2-Hydroxyphenylacetate ⇌ 3-4-Dihydroxyphenylacetate in the cytosol. FLAVO3, encoded by ABAYE0129 or ABAYE0435 or ABAYE2606 or ABAYE2614.
- N-Benzoylglycine + H2O ⇌ Benzoate + Glycine in the cytosol. N-Benzoylglycine amidohydrolase (EC 3.5.1.32), encoded by ABAYE3086.
- Coenzyme A + Phenylacetylglycine ⇌ Glycine + Phenylacetyl-CoA in the cytosol. GCN5, encoded by ABAYE0497 or ABAYE0625 or ABAYE1513 or ABAYE1675 or ABAYE1715 or ABAYE1811 or ABAYE2153 or ABAYE2367 or ABAYE2457 or ABAYE2483 or ABAYE3572 or ABAYE3588 or ABAYE3697.
- ATP C10H12N5O13P3 + Coenzyme A + Phenylacetic acid ⇌ AMP C10H12N5O7P + Phenylacetyl-CoA + Diphosphate in the cytosol. Phenylacetate-CoA ligase (EC 6.2.1.30), encoded by ABAYE2366.
- L-Phenylalanine ⇌ 2 Phenylacetamide C8H9NO in the cytosol. AOP, encoded by ABAYE0619.
- H2O + 2 Phenylacetamide C8H9NO ⇌ Ammonium + Phenylacetic acid in the cytosol. Amidase (EC 3.5.1.11, 3.5.1.4), encoded by ABAYE1700 or ABAYE2422.
- H2O + Nicotinamide adenine dinucleotide + Phenylacetaldehyde ⇌ 2 H+ + Nicotinamide adenine dinucleotide - reduced + Phenylacetic acid in the cytosol. Aldehyde dehydrogenase (phenylacetaldehyde, NAD) (EC 1.2.1.39, 1.2.1.5), encoded by ABAYE1712.
- O2 + Phenethylamine ⇌ Hydrogen peroxide + Ammonium + Phenylacetaldehyde in the cytosol. CAOPTT, encoded by tynA.
- Flavin adenine dinucleotide oxidized + H2O + D-phenylalanine → Flavin adenine dinucleotide reduced + Ammonium + Phenylpyruvate in the cytosol. D Amino acid dehydrogenase  phe D, no gene assigned.